Pantothenate and CoA biosynthesis in Clostridium botulinum A str. ATCC 3502
Subsystem of KBase model GCF_000063585.1, a genome-scale metabolic model of Clostridium botulinum A str. ATCC 3502. It holds 12 reactions and 8 genes.
The model file names no subsystems; reactions are grouped by the subsystem or pathway that their identifiers have in BiGG, VMH, KEGG or MetaCyc, so a group may be only a fragment of its pathway.

reaction | equation | compartment | EC | gene rule | PMID
CoA:apo-[acyl-carrier-protein] pantetheinephosphotransferase | CoA + apo-ACP ⇌ Adenosine 3-5-bisphosphate + ACP | cytosol | 2.7.8.-, 2.7.8.7 | acpS | -
ATP:pantothenate 4'-phosphotransferase | ATP + PAN ⇌ ADP + H+ + 4-phosphopantothenate | cytosol | 2.7.1.33 | CBO_RS17500 | -
(R)-4'-Phosphopantothenate:L-cysteine ligase | CTP + L-Cysteine + 4-phosphopantothenate → PPi + CMP + 2 H+ + (R)-4'-Phosphopantothenoyl-L-cysteine | cytosol | 6.3.2.5 | coaBC | -
N-[(R)-4'-Phosphopantothenoyl]-L-cysteine carboxy-lyase | H+ + (R)-4'-Phosphopantothenoyl-L-cysteine → CO2 + Phosphopantetheine | cytosol | 4.1.1.36 | coaBC | -
ATP:pantetheine-4'-phosphate adenylyltransferase | ATP + Phosphopantetheine ⇌ PPi + Dephospho-CoA | cytosol | 2.7.7.3 | coaD | -
ATP:dephospho-CoA 3'-phosphotransferase | ATP + Dephospho-CoA → ADP + CoA + H+ | cytosol | 2.7.1.24 | coaE | -
(R)-4'-Phosphopantothenate:L-cysteine ligase | ATP + L-Cysteine + 4-phosphopantothenate → PPi + AMP + 2 H+ + (R)-4'-Phosphopantothenoyl-L-cysteine | cytosol | 6.3.2.5, 6.3.2.51 | coaBC | -
(R)-Pantoate:NADP+ 2-oxidoreductase | NADP + Pantoate ⇌ NADPH + H+ + 2-Dehydropantoate | cytosol | 1.1.1.169 | CBO_RS05915 | -
5,10-Methylenetetrahydrofolate:3-methyl-2-oxobutanoate hydroxymethyltransferase | H2O + 3-Methyl-2-oxobutanoate + 5-10-Methylenetetrahydrofolate ⇌ Tetrahydrofolate + 2-Dehydropantoate | cytosol | 2.1.2.11 | panB | -
pyruvate:pyruvate acetaldehydetransferase (decarboxylating) | 2 Pyruvate + H+ → CO2 + ALCTT | cytosol | 2.2.1.6 | - | -
2,3-Dihydroxy-3-methylbutanoate:NADP+ oxidoreductase (isomerizing) | NADPH + H+ + ALCTT → NADP + 2,3-Dihydroxy-isovalerate | cytosol | 1.1.1.86 | - | -
2,3-Dihydroxy-3-methylbutanoate hydro-lyase | 2,3-Dihydroxy-isovalerate → H2O + 3-Methyl-2-oxobutanoate | cytosol | 4.2.1.9 | ilvD | -